Fructose and mannose metabolism in Lactiplantibacillus plantarum
Subsystem of Lactobacillus plantarum strain Nizo2889 (Tjmoutinho/Lactobacillus), a genome-scale metabolic model of Lactiplantibacillus plantarum. It holds 9 reactions and 11 genes.
The model file names no subsystems; reactions are grouped by the subsystem or pathway that their identifiers have in BiGG, VMH, KEGG or MetaCyc, so a group may be only a fragment of its pathway.

1. D-sorbitol-6-phosphate:NAD 2-oxidoreductase (rxn03886_c), EC 1.1.1.140
   NAD + Sorbitol 6-phosphate <=> NADH + H+ + D-fructose-6-phosphate  (cytosol)
   Genes: 1590_._221_._peg_._52 or 1590_._221_._peg_._52

2. ATP:6-deoxy-L-galactose 1-phosphotransferase (rxn02262_c), EC 2.7.1.52
   ATP + L-Fucose <=> ADP + H+ + L-Fucose 1-phosphate  (cytosol)
   Genes: 1590_._221_._peg_._790

3. ATP:D-fructose 1-phosphotransferase (rxn00627_c), EC 2.7.1.3
   ATP + D-Fructose <=> ADP + H+ + D-fructose-1-phosphate  (cytosol)
   Genes: 1590_._221_._peg_._1878

4. ATP:D-fructose-1-phosphate 6-phosphotransferase (rxn01492_c), EC 2.7.1.56
   ATP + D-fructose-1-phosphate <=> ADP + H+ + D-fructose-1,6-bisphosphate  (cytosol)
   Genes: 1590_._221_._peg_._790 or 1590_._221_._peg_._3024

5. D-Fructose 1-phosphate D-glyceraldehyde-3-phosphate-lyase (rxn01870_c), EC 4.1.2.13
   D-fructose-1-phosphate <=> Glycerone-phosphate + D-Glyceraldehyde  (cytosol)
   Genes: 1590_._221_._peg_._358

6. L-Rhamnulose-1-phosphate lactaldehyde-lyase (rxn01621_c), EC 4.1.2.19
   L-Rhamnulose 1-phosphate <=> Glycerone-phosphate + L-Lactaldehyde  (cytosol)
   Genes: 1590_._221_._peg_._820 or (1590_._221_._peg_._1020 or 1590_._221_._peg_._847)

7. ATP:D-glyceraldehyde 3-phosphotransferase (rxn00780_c), EC 2.7.1.28
   ATP + D-Glyceraldehyde <=> ADP + H+ + Glyceraldehyde3-phosphate  (cytosol)
   Genes: 1590_._221_._peg_._1576

8. L-Rhamnose ketol-isomerase (rxn01761_c), EC 5.3.1.14
   L-Rhamnose <=> L-Rhamnulose  (cytosol)
   Genes: 1590_._221_._peg_._819 or 1590_._221_._peg_._819

9. ATP:L-rhamnulose 1-phosphotransferase (rxn02161_c), EC 2.7.1.5
   ATP + L-Rhamnulose <=> ADP + H+ + L-Rhamnulose 1-phosphate  (cytosol)
   Genes: 1590_._221_._peg_._817